Cardiolipin Biosynthesis CL(i-15:0/21:0/i-24:0/25:0) (SMP0339654)

Organism: Mus musculus
Category: Metabolite Pathway / Metabolic

Summary:
Cardiolipin (CL) is an important component of the inner mitochondrial membrane where it constitutes about 20% of the total lipid composition. It is essential for the optimal function of numerous enzymes that are involved in mitochondrial energy metabolism (Wikipedia). Cardiolipin biosynthesis occurs mainly in the mitochondria, but there also exists an alternative synthesis route for CDP-diacylglycerol that takes place in the endoplasmic reticulum. This second route may supplement this pathway. All membrane-localized enzymes are coloured dark green in the image. First, dihydroxyacetone phosphate (or glycerone phosphate) from glycolysis is used by the cytosolic enzyme glycerol-3-phosphate dehydrogenase [NAD(+)] to synthesize sn-glycerol 3-phosphate. Second, the mitochondrial outer membrane enzyme glycerol-3-phosphate acyltransferase esterifies an acyl-group to the sn-1 position of sn-glycerol 3-phosphate to form 1-acyl-sn-glycerol 3-phosphate (lysophosphatidic acid or LPA). Third, the enzyme 1-acyl-sn-glycerol-3-phosphate acyltransferase converts LPA into phosphatidic acid (PA or 1,2-diacyl-sn-glycerol 3-phosphate) by esterifying an acyl-group to the sn-2 position of the glycerol backbone. PA is then transferred to the inner mitochondrial membrane to continue cardiolipin synthesis. Fourth, magnesium-dependent phosphatidate cytidylyltransferase catalyzes the conversion of PA into CDP-diacylglycerol. Fifth, CDP-diacylglycerol--glycerol-3-phosphate 3-phosphatidyltransferase synthesizes phosphatidylglycerophosphate (PGP). Sixth, phosphatidylglycerophosphatase and protein-tyrosine phosphatase dephosphorylates PGP to form phosphatidylglycerol (PG). Last, cardiolipin synthase catalyzes the synthesis of cardiolipin by transferring a phosphatidyl group from a second CDP-diacylglycerol to PG. It requires a divalent metal cation cofactor.

Reactions among these elements:
1. Dihydroxyacetone phosphate + NADH => Glycerol 3-phosphate + NAD; enzyme: Glycerol-3-phosphate dehydrogenase [NAD(+)], cytoplasmic (Gpd1)
2. Isopentadecanoyl-CoA + Glycerol 3-phosphate => Coenzyme A + LysoPA(i-15:0/0:0); enzyme: Glycerol-3-phosphate acyltransferase

Proteins:
Glycerol-3-phosphate dehydrogenase [NAD(+)], cytoplasmic (Gpd1, P13707); Glycerol-3-phosphate dehydrogenase [NAD(+)], cytoplasmic (Gpd1, Q5DTS5); 1-Acyl-sn-glycerol-3-phosphate acyltransferase epsilon (Agpat5, Q9D1E8); 1-acyl-sn-glycerol-3-phosphate acyltransferase epsilon (Agpat5, Q8CGN6); Phosphatidate cytidylyltransferase 2 (Cds2, Q99L43); Phosphatidate cytidylyltransferase 2 (Cds2, Q6NSU1); CDP-diacylglycerol--glycerol-3-phosphate 3-phosphatidyltransferase, mitochondrial (Pgs1, Q8BHF7); CDP-diacylglycerol--glycerol-3-phosphate 3-phosphatidyltransferase, mitochondrial (Pgs1, Q8R4R7); Phosphatidylglycerophosphatase and protein-tyrosine phosphatase 1 (Ptpmt1, Q66GT5); Phosphatidylglycerophosphatase and protein-tyrosine phosphatase 1 (Ptpmt1, Q9D622); Glycerol-3-phosphate acyltransferase; Cardiolipin synthase

Genes in the diagram:
Gpam, Crls1

Metabolites:
Coenzyme A; Cytidine monophosphate; Cytidine triphosphate; Dihydroxyacetone phosphate; Glycerol 3-phosphate; Heneicosanoyl-CoA; Hydrogen Ion; Isopentadecanoyl-CoA; LysoPA(i-15:0/0:0); NAD; NADH; PG(16:0/16:0); Phosphate; Pyrophosphate; Water

References:
PMID 3027100, PMID 3755721, PMID 3015943, PMID 1721057, PMID 16682971, PMID 16141072